Pathway: Degradation of aromatic compounds - Paenibacillus macerans
KEGG pathway pmae01220
Organism: Paenibacillus macerans (Prokaryotes > Bacteria > Bacilli > Paenibacillus)
Projected from a reference pathway through KEGG orthologs, so not all of it need apply to this organism.
Only part of this genome's gene assignments is listed here.
Class: Pathway map

## Reactions
  Acetaldehyde => Acetyl-CoA. Acetaldehyde + CoA + NAD+ <=> Acetyl-CoA + NADH + H+ (R00228, EC 1.2.1.10). Catalysed by acetaldehyde dehydrogenase / alcohol dehydrogenase: adhE (LMZ02_25405).
  1-Hydroxymethylnaphthalene => 1-Naphthaldehyde. 1-Hydroxymethylnaphthalene + NAD+ <=> 1-Naphthaldehyde + NADH + H+ (R06917, EC 1.1.1.1). Catalysed by S-(hydroxymethyl)glutathione dehydrogenase / alcohol dehydrogenase: LMZ02_04405; acetaldehyde dehydrogenase / alcohol dehydrogenase: adhE; alcohol dehydrogenase, propanol-preferring: adhP (LMZ02_24880); alcohol dehydrogenase: yiaY (LMZ02_02525).
  (2-Naphthyl)methanol => 2-Naphthaldehyde. (2-Naphthyl)methanol + NAD+ <=> 2-Naphthaldehyde + NADH + H+ (R06927, EC 1.1.1.1). Catalysed by S-(hydroxymethyl)glutathione dehydrogenase / alcohol dehydrogenase: LMZ02_04405; acetaldehyde dehydrogenase / alcohol dehydrogenase: adhE; alcohol dehydrogenase, propanol-preferring: adhP; alcohol dehydrogenase: yiaY.
